phosphatidylcholine biosynthesis II in an organism or community that the file does not name
Subsystem of Core_model_1_0_0_alpha (Toepfer-Lab/C3-C4_spectrum), a genome-scale metabolic model of an organism or community that the file does not name. It holds 4 reactions.

1. 2.7.7.15-RXN_m (2.7.7.15_RXN_m)
   CTP + H+ + PHOSPHORYL-CHOLINE <-> CDP-CHOLINE + PPi  (mitochondrion)

2. RXN-5781:Diacylglycerol cholinephosphotransferase (RXN_5781_r), EC 2.7.8.2
   1,2-Diacyl-sn-glycerol [endoplasmic reticulum] + CDP-CHOLINE [mitochondrion] -> H+ [mitochondrion] + CMP [mitochondrion] + PHOSPHATIDYL-CHOLINE [endoplasmic reticulum]

3. RXN-5642:NIL (RXN_5642_c), EC 2.1.1.103
   S-ADENOSYLMETHIONINE + N-methylethanolamine phosphate -> N-dimethylethanolamine phosphate + ADENOSYL-HOMO-CYS + H+  (cytoplasm)

4. RXN-5643:NIL (RXN_5643_c), EC 2.1.1.103
   N-dimethylethanolamine phosphate + S-ADENOSYLMETHIONINE -> PHOSPHORYL-CHOLINE + ADENOSYL-HOMO-CYS + H+  (cytoplasm)